Thiamine metabolism in Ligilactobacillus salivarius DSM 20555 = ATCC 11741
Subsystem of Lactobacillus salivarius DSM 20555 = ATCC 11741 (Tjmoutinho/Lactobacillus), a genome-scale metabolic model of Ligilactobacillus salivarius DSM 20555 = ATCC 11741. It holds 6 reactions and 5 genes.
The model file names no subsystems; reactions are grouped by the subsystem or pathway that their identifiers have in BiGG, VMH, KEGG or MetaCyc, so a group may be only a fragment of its pathway.

1. ATP:thiamine diphosphotransferase (rxn00440_c), EC 2.7.6.2
   ATP + Thiamin <-> AMP + TPP + H+  (cytosol)
   Genes: 1423799_._3_._peg_._1362

2. ATP:thiamin-phosphate phosphotransferase (rxn00438_c), EC 2.7.4.16
   ATP + H+ + Thiamine phosphate <-> ADP + TPP  (cytosol)
   Genes: 1423799_._3_._peg_._174

3. Thiamin hydrolase (rxn01537_c), EC 3.5.99.2
   H2O + Thiamin -> H+ + Toxopyrimidine + 4-Methyl-5--2-hydroxyethyl-thiazole  (cytosol)
   Genes: 1423799_._3_._peg_._1532

4. ATP:4-amino-5-hydroxymethyl-2-methylpyrimidine 5-phosphotransferase (rxn02484_c), EC 2.7.1.49
   ATP + Toxopyrimidine <-> ADP + H+ + 4-Amino-5-phosphomethyl-2-methylpyrimidine  (cytosol)
   Genes: 1423799_._3_._peg_._578

5. ATP:4-amino-2-methyl-5-phosphomethylpyrimidine phosphotransferase (rxn03108_c), EC 2.7.4.7
   ATP + H+ + 4-Amino-5-phosphomethyl-2-methylpyrimidine <-> ADP + 4-Amino-2-methyl-5-diphosphomethylpyrimidine  (cytosol)
   Genes: 1423799_._3_._peg_._578

6. 1-Deoxy-D-xylulose-5-phosphate pyruvate-lyase (carboxylating) (rxn03909_c), EC 2.2.1.7
   Pyruvate + H+ + Glyceraldehyde3-phosphate -> CO2 + 1-deoxy-D-xylulose5-phosphate  (cytosol)
   Genes: 1423799_._3_._peg_._1879

Genes: 1423799_._3_._peg_._578, 1423799_._3_._peg_._1362, 1423799_._3_._peg_._1532, 1423799_._3_._peg_._1879, 1423799_._3_._peg_._174